Peptidoglycan biosynthesis in an organism or community that the file does not name
Subsystem of Model Exported from COBRA Toolbox (ssbio/c_trachomatis), a genome-scale metabolic model of an organism or community that the file does not name. It holds 3 reactions and 2 genes.
The model file names no subsystems; reactions are grouped by the subsystem or pathway that their identifiers have in BiGG, VMH, KEGG or MetaCyc, so a group may be only a fragment of its pathway.

1. Undecaprenyl-diphosphate phosphohydrolase, EC 3.6.1.27
   H2O + Bactoprenyl diphosphate → Phosphate + 2 H+ + Undecaprenylphosphate  (cytosol)
   Genes: unknown gene

2. UDP-N-acetylmuramoyl-L-alanyl-gamma-D-glutamyl-meso-2,6-diaminopimeloyl-D-alanyl-D-alanine:undecaprenyl-phosphate phospho-N-acetylmuramoyl-pentapeptide-transferase, EC 2.7.8.13
   Undecaprenylphosphate + UDP-N-acetylmuramoyl-L-alanyl-D-glutamyl-6-carboxy-L-lysyl-D-alanyl- D-alanine → UMP + Undecaprenyl-diphospho-N-acetylmuramoyl-L-alanyl-D-glutamyl-meso-2-6-diaminopimeloyl-D-alanyl-D-alanine  (cytosol)
   Genes: CTL0126

3. UDP-N-acetyl-D-glucosamine:undecaprenyl-diphospho-N-acetylmuramoyl-L-alanyl-gamma-D-glutamyl-meso-2,6-diaminopimeloyl-D-alanyl-D-alanine 4-beta-N-acetylglucosaminlytransferase, EC 2.4.1.227
   UDP-N-acetylglucosamine + Undecaprenyl-diphospho-N-acetylmuramoyl-L-alanyl-D-glutamyl-meso-2-6-diaminopimeloyl-D-alanyl-D-alanine → UDP + Undecaprenyl-diphospho-N-acetylmuramoyl--N-acetylglucosamine-L-ala-D-glu-meso-2-6-diaminopimeloyl-D-ala-D-ala  (cytosol)
   Genes: CTL0130